Alcanivorax-pacificus (paromita98/RECONSTRUCTION-OF-GENOME-SCALE-METABOLIC-MODEL): oleate biosynthesis I (plants)
Organism: Isoalcanivorax pacificus
39 reactions and 2 genes.

1. Butanoate:CoA ligase (AMP-forming) (rxn00873_c0), EC 6.2.1.3
   ATP + CoA + Butyrate => PPi + H+ + AMP + Butyryl-CoA  (cytosol)

2. Palmitate:CoA ligase (AMP-forming) (rxn00947_c0), EC 6.2.1.3
   ATP + CoA + Palmitate => PPi + H+ + AMP + Palmitoyl-CoA  (cytosol)

3. FACOAL140(ISO) (rxn05247_c0), EC 6.2.1.3
   ATP + CoA + fa1 => PPi + AMP + fa1coa  (cytosol)

4. FACOAL150(anteiso) (rxn05248_c0), EC 6.2.1.3
   ATP + CoA + fa4 => PPi + AMP + fa4coa  (cytosol)

5. FACOAL150(ISO) (rxn05249_c0), EC 6.2.1.3
   ATP + CoA + fa3 => PPi + AMP + fa3coa  (cytosol)

6. FACOAL160(ISO) (rxn05250_c0), EC 6.2.1.3
   ATP + CoA + fa6 => PPi + AMP + fa6coa  (cytosol)

7. FACOAL170(anteiso) (rxn05251_c0), EC 6.2.1.3
   ATP + CoA + fa12 => PPi + AMP + fa12coa  (cytosol)

8. FACOAL170(ISO) (rxn05252_c0), EC 6.2.1.3
   ATP + CoA + fa11 => PPi + AMP + fa11coa  (cytosol)

9. Dodecanoyl-[acyl-carrier-protein] hydrolase (rxn06556_c0), EC 3.1.2.21
   H2O + Dodecanoyl-ACP => H+ + ACP + ddca  (cytosol)
   Genes: NZ_CP004387_1_391663_389438 or NZ_CP004387_1_515830_513470

10. acyl-coenzyme A ligase (rxn09452_c0), EC 6.2.1.3
   ATP + CoA + ddca => PPi + H+ + AMP + Lauroyl-CoA  (cytosol)

11. fatty-acyl-ACP hydrolase (rxn08433_c0), EC 3.1.2.14
   H2O + Decanoyl-ACP => H+ + ACP + Decanoate  (cytosol)

12. fatty-acid--CoA ligase (decanoate), peroxisomal (rxn09453_c0), EC 6.2.1.3
   ATP + CoA + Decanoate => PPi + H+ + AMP + Decanoyl-CoA  (cytosol)

13. fatty-acyl-ACP hydrolase (rxn08434_c0), EC 3.1.2.14
   H2O + Myristoyl-ACP => H+ + ACP + Myristic acid  (cytosol)

14. acyl-coenzyme A ligase (rxn05736_c0), EC 6.2.1.3
   ATP + CoA + Myristic acid => PPi + H+ + AMP + Myristoyl-CoA  (cytosol)

15. fatty-acyl-ACP hydrolase (rxn08438_c0), EC 3.1.2.14
   H2O + Octanoyl-ACP => H+ + ACP + octanoate  (cytosol)

16. octanoyl-CoA ligase (rxn09444_c0), EC 6.2.1.3
   ATP + CoA + octanoate => PPi + H+ + AMP + Octanoyl-CoA  (cytosol)

17. fatty-acid-CoA ligase (decanoate transport via vectoral Co-A coupling) (rxn08448_c0), EC 6.2.1.3
   ATP [cytosol] + CoA [cytosol] + H+ [extracellular space] + Decanoate [extracellular space] => PPi [cytosol] + 2 H+ [cytosol] + AMP [cytosol] + Decanoyl-CoA [cytosol]

18. fatty-acid-CoA ligase (dodecanoate transport via vectoral Co-A coupling) (rxn08449_c0), EC 6.2.1.3
   ATP [cytosol] + CoA [cytosol] + H+ [extracellular space] + ddca [extracellular space] => PPi [cytosol] + 2 H+ [cytosol] + AMP [cytosol] + Lauroyl-CoA [cytosol]

19. fatty-acid-CoA ligase (tetradecanoate transport via vectoral Co-A coupling) (rxn08450_c0), EC 6.2.1.3
   ATP [cytosol] + CoA [cytosol] + H+ [extracellular space] + Myristic acid [extracellular space] => PPi [cytosol] + 2 H+ [cytosol] + AMP [cytosol] + Myristoyl-CoA [cytosol]

20. fatty-acid-CoA ligase (tetradecenoate transport via vectoral Co-A coupling) (rxn08451_c0), EC 6.2.1.3
   ATP [cytosol] + CoA [cytosol] + H+ [extracellular space] + tetradecenoate [extracellular space] => PPi [cytosol] + H+ [cytosol] + AMP [cytosol] + Tetradecenoyl-CoA [cytosol]

21. fatty-acid-CoA ligase (hexadecanoate transport via vectoral Co-A coupling) (rxn08452_c0), EC 6.2.1.3
   ATP [cytosol] + CoA [cytosol] + H+ [extracellular space] + Palmitate [extracellular space] => PPi [cytosol] + 2 H+ [cytosol] + AMP [cytosol] + Palmitoyl-CoA [cytosol]

22. fatty-acid-CoA ligase (hexadecenoate transport via vectoral Co-A coupling) (rxn08453_c0), EC 6.2.1.3
   ATP [cytosol] + CoA [cytosol] + H+ [extracellular space] + hexadecenoate [extracellular space] => PPi [cytosol] + H+ [cytosol] + AMP [cytosol] + Hexadecenoyl-CoA [cytosol]

23. fatty-acid-CoA ligase (octadecanoate transport via vectoral Co-A coupling) (rxn08454_c0), EC 6.2.1.3
   ATP [cytosol] + CoA [cytosol] + H+ [extracellular space] + ocdca [extracellular space] => PPi [cytosol] + 2 H+ [cytosol] + AMP [cytosol] + strcoa [cytosol]

24. fatty-acid-CoA ligase (octadecenoate transport via vectoral Co-A coupling) (rxn08455_c0), EC 6.2.1.3
   ATP [cytosol] + CoA [cytosol] + H+ [extracellular space] + octadecenoate [extracellular space] => PPi [cytosol] + H+ [cytosol] + AMP [cytosol] + Octadecenoyl-CoA [cytosol]

25. fatty-acid-CoA ligase (hexanoate transport via vectoral Co-A coupling) (rxn08456_c0), EC 6.2.1.3
   ATP [cytosol] + CoA [cytosol] + H+ [extracellular space] + Hexanoate [extracellular space] => PPi [cytosol] + 2 H+ [cytosol] + AMP [cytosol] + Hexanoyl-CoA [cytosol]

26. fatty-acid-CoA ligase (octanoate transport via vectoral Co-A coupling) (rxn08457_c0), EC 6.2.1.3
   ATP [cytosol] + CoA [cytosol] + H+ [extracellular space] + octanoate [extracellular space] => PPi [cytosol] + 2 H+ [cytosol] + AMP [cytosol] + Octanoyl-CoA [cytosol]

27. fatty-acid--CoA ligase (octadecynoate) (rxn09447_c0), EC 6.2.1.3
   ATP + CoA + octadecynoate => PPi + AMP + Octadecynoyl-CoA  (cytosol)

28. fatty-acyl-ACP hydrolase (rxn09456_c0), EC 3.1.2.14
   H2O + Octadecanoyl-ACP => H+ + ACP + ocdca  (cytosol)

29. acyl-coenzyme A ligase (rxn09449_c0), EC 6.2.1.3
   ATP + CoA + ocdca => PPi + H+ + AMP + strcoa  (cytosol)

30. fatty-acid--CoA ligase (Iso-C16:1) (rxn10019_c0), EC 6.2.1.3
   ATP + CoA + Fatty acid (Iso-C16:1) <=> PPi + H+ + AMP + Iso-C16:1 CoA  (cytosol)

31. fatty-acid--CoA ligase (anteiso-C17:1) (rxn10020_c0), EC 6.2.1.3
   ATP + CoA + Fatty acid (Anteiso-C17:1) <=> PPi + H+ + AMP + Anteiso-C17:1 CoA  (cytosol)

32. fatty-acid--CoA ligase (Iso-C17:1) (rxn10021_c0), EC 6.2.1.3
   ATP + CoA + Fatty acid (Iso-C17:1) <=> PPi + H+ + AMP + Iso-C17:1 CoA  (cytosol)

33. fatty-acid--CoA ligase (Iso-C14:0) (rxn10404_c0), EC 6.2.1.3
   ATP + CoA + fa1 => PPi + AMP + Iso-C14:0 CoA  (cytosol)

34. fatty-acid--CoA ligase (anteiso-C15:0) (rxn10405_c0), EC 6.2.1.3
   ATP + CoA + fa4 => PPi + AMP + Anteiso-C15:0 CoA  (cytosol)

35. fatty-acid--CoA ligase (Iso-C15:0) (rxn10406_c0), EC 6.2.1.3
   ATP + CoA + fa3 => PPi + AMP + Iso-C15:0 CoA  (cytosol)

36. fatty-acid--CoA ligase (Iso-C16:0) (rxn10407_c0), EC 6.2.1.3
   ATP + CoA + fa6 => PPi + AMP + Iso-C16:0 CoA  (cytosol)

37. fatty-acid--CoA ligase (Iso-C17:0) (rxn10409_c0), EC 6.2.1.3
   ATP + CoA + fa11 => PPi + AMP + Iso-C17:0 CoA  (cytosol)

38. acyl coa transferase (c18:1(c9)) (rxn12282_c0), EC 6.2.1.3
   ATP + CoA + Oleate => PPi + H+ + AMP + cis-octadec-9-enoyl-coa  (cytosol)

39. RXN-9548 (rxn34724_c0), EC 3.1.2.14
   H2O + Stearoyl-[acyl-carrier protein] => H+ + ACP + ocdca  (cytosol)

Genes: NZ_CP004387_1_391663_389438, NZ_CP004387_1_515830_513470